ammonia assimilation cycle III in an organism or community that the file does not name
Subsystem of Coproplasma_stercorigallinarum_corn_gapFilled_adapted (ParkinsonLab/Chicken_microbiome), a genome-scale metabolic model of an organism or community that the file does not name. It holds 4 reactions and 3 genes.

1. glutamine synthetase, putative, EC 6.3.1.2
   ATP + NH3 + Undecaprenyl-diphospho-N-acetylmuramoyl-(N-acetylglucosamine)-L-alanyl-D-glutamyl-L-lysyl-D-alanyl-D-alanine → H+ + ADP + Phosphate + Undecaprenyl-diphospho-N-acetylmuramoyl-(N-acetylglucosamine)-L-alanyl-D-glutaminyl-L-lysyl-D-alanyl-D-alanine  (cytosol)
   Genes: k141_416_3658_2018

2. glutamine synthetase, putative, EC 6.3.1.2
   ATP + NH3 + Undecaprenyl-diphospho-N-acetylmuramoyl--N-acetylglucosamine-L-ala-D-glu-meso-2-6-diaminopimeloyl-D-ala-D-ala → H+ + ADP + Phosphate + Undecaprenyl-diphospho-N-acetylmuramoyl-(N-acetylglucosamine)-L-alanyl-D-glutaminyl-meso-2,6-diaminopimeloyl-D-alanyl-D-alanine  (cytosol)
   Genes: k141_416_3658_2018

3. L-Glutamate:ammonia ligase (ADP-forming), EC 6.3.1.2
   ATP + NH3 + L-Glutamate → H+ + ADP + Phosphate + L-Glutamine  (cytosol)
   Genes: k141_416_3658_2018

4. L-Glutamine amidohydrolase, EC 6.3.5.5, 2.7.2.9
   H2O + L-Glutamine → NH3 + L-Glutamate  (cytosol)
   Genes: k141_132_2282_711 and k141_132_3348_2287